Cardiolipin Biosynthesis CL(i-15:0/17:0/a-17:0/i-18:0) (PW239456)

Organism: Homo sapiens
Category: Metabolic

Reactions among these elements:
1. Dihydroxyacetone phosphate + NADH => Glycerol 3-phosphate + NAD; catalysed by Glycerol-3-phosphate dehydrogenase [NAD(+)], cytoplasmic (GPD1)
2. Isopentadecanoyl-CoA + Glycerol 3-phosphate => Coenzyme A + LysoPA(i-15:0/0:0); catalysed by Glycerol-3-phosphate acyltransferase

Proteins:
Glycerol-3-phosphate dehydrogenase [NAD(+)], cytoplasmic (GPD1, P21695); 1-Acyl-sn-glycerol-3-phosphate acyltransferase epsilon (AGPAT5, Q9NUQ2); Phosphatidate cytidylyltransferase 2 (CDS2, O95674); CDP-diacylglycerol--glycerol-3-phosphate 3-phosphatidyltransferase, mitochondrial (PGS1, Q32NB8); Phosphatidylglycerophosphatase and protein-tyrosine phosphatase 1 (PTPMT1, Q8WUK0); Cardiolipin synthase (CRLS1, Q9UJA2); Glycerol-3-phosphate acyltransferase

Genes in the diagram:
GPAM

Metabolites:
CDP-DG(a-17:0/i-18:0); Coenzyme A; Cytidine monophosphate; Cytidine triphosphate; Dihydroxyacetone phosphate; Glycerol 3-phosphate; Heptadecanoyl-CoA; Hydrogen Ion; Isopentadecanoyl-CoA; LysoPA(i-15:0/0:0); NAD; NADH; PG(16:0/16:0); Phosphate; Pyrophosphate; Water

Summary:
Cardiolipin (CL) is an important component of the inner mitochondrial membrane where it constitutes about 20% of the total lipid composition. It is essential for the optimal function of numerous enzymes that are involved in mitochondrial energy metabolism (Wikipedia). Cardiolipin biosynthesis occurs mainly in the mitochondria, but there also exists an alternative synthesis route for CDP-diacylglycerol that takes place in the endoplasmic reticulum. This second route may supplement this pathway. All membrane-localized enzymes are coloured dark green in the image. First, dihydroxyacetone phosphate (or glycerone phosphate) from glycolysis is used by the cytosolic enzyme glycerol-3-phosphate dehydrogenase [NAD(+)] to synthesize sn-glycerol 3-phosphate. Second, the mitochondrial outer membrane enzyme glycerol-3-phosphate acyltransferase esterifies an acyl-group to the sn-1 position of sn-glycerol 3-phosphate to form 1-acyl-sn-glycerol 3-phosphate (lysophosphatidic acid or LPA). Third, the enzyme 1-acyl-sn-glycerol-3-phosphate acyltransferase converts LPA into phosphatidic acid (PA or 1,2-diacyl-sn-glycerol 3-phosphate) by esterifying an acyl-group to the sn-2 position of the glycerol backbone. PA is then transferred to the inner mitochondrial membrane to continue cardiolipin synthesis. Fourth, magnesium-dependent phosphatidate cytidylyltransferase catalyzes the conversion of PA into CDP-diacylglycerol. Fifth, CDP-diacylglycerol--glycerol-3-phosphate 3-phosphatidyltransferase synthesizes phosphatidylglycerophosphate (PGP). Sixth, phosphatidylglycerophosphatase and protein-tyrosine phosphatase dephosphorylates PGP to form phosphatidylglycerol (PG). Last, cardiolipin synthase catalyzes the synthesis of cardiolipin by transferring a phosphatidyl group from a second CDP-diacylglycerol to PG. It requires a divalent metal cation cofactor.

References:
PMID 16678169, PMID 21173190, PMID 22409430, PMID 16460752